lipid IVA biosynthesis (H. pylori) in an organism or community that the file does not name
Subsystem of BF (cumbof/muODE), a genome-scale metabolic model of an organism or community that the file does not name. It holds 6 reactions and 6 genes.

1. (R)-3-Hydroxytetradecanoly-[acyl-carrier-protein]:UDP-N-acetyl-glucosamine 3-O-(3-hydroxytetradecanoyl)transferase (rxn06729_c0), EC 2.3.1.129
   UDP-N-acetylglucosamine + HMA => UDP-3-O-(beta-hydroxymyristoyl)-N-acetylglucosamine + ACP  (cytosol)
   Genes: CR626927_1_788
   KEGG R04567; MetaNetX MNXR105028

2. UDP-3-O-[(3R)-3-hydroxymyristoyl]-N-acetylglucosamine amidohydrolase (rxn03146_c0), EC 3.5.1.108
   H2O + UDP-3-O-(beta-hydroxymyristoyl)-N-acetylglucosamine <=> Acetate + UDP-3-O-(beta-hydroxymyristoyl)-D-glucosamine  (cytosol)
   Genes: CR626927_1_789
   KEGG R04587; MetaNetX MNXR105110

3. (3R)-3-hydroxymyristoyl-[acyl-carrier protein]:UDP-3-O-[(3R)-3-hydroxymyristoyl]-alpha-D-glucosamine N-acetyltransferase (rxn06723_c0), EC 2.3.1.191
   UDP-3-O-(beta-hydroxymyristoyl)-D-glucosamine + HMA => H+ + UDP-2,3-bis(3-hydroxytetradecanoyl)glucosamine + ACP  (cytosol)
   Genes: CR626927_1_790
   KEGG R04550; MetaNetX MNXR105007

4. UDP-2,3-bis[(3R)-3-hydroxymyristoyl]-alpha-D-glucosamine 2,3-bis[(3R)-3-hydroxymyristoyl]-beta-D-glucosaminyl 1-phosphate phosphohydrolase (rxn03130_c0), EC 3.6.1.54
   H2O + UDP-2,3-bis(3-hydroxytetradecanoyl)glucosamine => 2 H+ + UMP + Lipid X  (cytosol)
   Genes: CR626927_1_406
   KEGG R04549; MetaNetX MNXR105170

5. UDP-2,3-bis(3-hydroxytetradecanoyl)glucosamine:2,3-bis-(3-hydroxytetradecanoyl)-alpha-D-glucosaminyl-1-phosphate 2,3-bis(3-hydroxytetradecanoyl)-glucosaminyltransferase (rxn03159_c0), EC 2.4.1.182
   UDP-2,3-bis(3-hydroxytetradecanoyl)glucosamine + Lipid X <=> UDP + Lipid A disaccharide  (cytosol)
   Genes: CR626927_1_665
   KEGG R04606; MetaNetX MNXR101119

6. ATP:2,3,2',3'-tetrakis(3-hydroxytetradecanoyl)-D-glucosaminyl-beta-D-1,6-glucosaminyl-alpha-phosphate 4-O'-phosphotransferase (rxn03181_c0), EC 2.7.1.130
   ATP + Lipid A disaccharide => H+ + ADP + Lipid IV(A)  (cytosol)
   Genes: CR626927_1_3209
   KEGG R04657; MetaNetX MNXR104762

Genes: CR626927_1_406, CR626927_1_789, CR626927_1_665, CR626927_1_3209, CR626927_1_790, CR626927_1_788